AGORA2 Streptococcus agalactiae GB00245: Ubiquinone and other terpenoid-quinone biosynthesis
Organism: Streptococcus agalactiae GB00245
18 reactions and 1 gene.

1. Chorismate pyruvate lyase, EC 4.1.3.40
   chorismate => 4-hydroxybenzoate + Pyruvate  (cytosol)
   MetaNetX MNXR1161

2. Hydroxybenzoate octaprenyltransferase, EC 2.5.1.39
   4-hydroxybenzoate + all-trans-Octaprenyl diphosphate => 3-Octaprenyl-4-hydroxybenzoate + Diphosphate  (cytosol)
   MetaNetX MNXR55621

3. Octaprenyl-hydroxybenzoate decarboxylase, EC 4.1.1.-
   3-Octaprenyl-4-hydroxybenzoate + H+ => 2-Octaprenylphenol + CO2  (cytosol)
   MetaNetX MNXR3978

4. 2-Octaprenylphenol hydroxylase (anaerobic)
   2-Octaprenylphenol + 2 ATP + 3 H2O + NAD+ => 2-Octaprenyl-6-hydroxyphenol + 2 ADP + 3 H+ + NADH + 2 phosphate  (cytosol)
   MetaNetX MNXR3981

5. 2-octaprenyl-6-hydroxyphenol methylase, EC 2.1.1.222, 2.1.1.64
   2-Octaprenyl-6-hydroxyphenol + S-Adenosyl-L-methionine => 2-Octaprenyl-6-methoxyphenol + S-Adenosyl-L-homocysteine + H+  (cytosol)
   MetaNetX MNXR3953

6. 2-octaprenyl-6-methoxyphenol hydroxylase (anaerobic), EC 1.14.13.-
   2-Octaprenyl-6-methoxyphenol + 2 ATP + 3 H2O + NAD+ => 2-Octaprenyl-6-methoxy-1,4-benzoquinol + 2 ADP + 3 H+ + NADH + 2 phosphate  (cytosol)

7. 2-Octaprenyl-6-methoxy-benzoquinol methylase, EC 2.1.1.201
   2-Octaprenyl-6-methoxy-1,4-benzoquinol + S-Adenosyl-L-methionine => 2-Octaprenyl-3-methyl-6-methoxy- 1,4-benzoquinol + S-Adenosyl-L-homocysteine + H+  (cytosol)
   MetaNetX MNXR69584

8. 2-Octaprenyl-3-methyl-6-methoxy-1,4-benzoquinol hydroxylase (anaerobic), EC 1.14.13.-
   2-Octaprenyl-3-methyl-6-methoxy- 1,4-benzoquinol + 2 ATP + 3 H2O + NAD+ => 2-Octaprenyl-3-methyl-5-hydroxy-6-methoxy-1,4-benzoquinol + 2 ADP + 3 H+ + NADH + 2 phosphate  (cytosol)
   MetaNetX MNXR69587

9. 3-Dimethylubiquinonol 3-methyltransferase, EC 2.1.1.64
   2-Octaprenyl-3-methyl-5-hydroxy-6-methoxy-1,4-benzoquinol + S-Adenosyl-L-methionine => S-Adenosyl-L-homocysteine + H+ + Ubiquinol-8  (cytosol)
   MetaNetX MNXR1632

10. S-adenosylmethione:2-demthylmenaquinone methyltransferase (menaquinone 7), reversed, EC 2.1.1.163
   S-Adenosyl-L-homocysteine + H+ + Menaquinone 7 => 2-Demethylmenaquinone 7 + S-Adenosyl-L-methionine  (cytosol)
   MetaNetX MNXR81103

11. 1,4-dihydroxy-2-naphthoate polyprenyltransferase, EC 2.5.1.74
   2-Demethylmenaquinone 7 + CO2 + NADH + Diphosphate => 1,4-Dihydroxy-2-naphthoate + all-trans-Heptaprenyl diphosphate + NAD+  (cytosol)
   MetaNetX MNXR79883

12. 1,4-dihydroxy-2-naphthoate octaprenyltransferase
   1,4-Dihydroxy-2-naphthoate + all-trans-Octaprenyl diphosphate => 2-Demethylmenaquinone 8 + CO2 + H+ + Diphosphate  (cytosol)
   Genes: 1154911.3.1132.peg

13. S-adenosylmethione:2-demthylmenaquinone methyltransferase (menaquinone 8)
   2-Demethylmenaquinone 8 + S-Adenosyl-L-methionine => S-Adenosyl-L-homocysteine + H+ + Menaquinone 8  (cytosol)

14. 2 succinyl 6 hydroxy 2 4 cyclohexadiene 1 carboxylate synthase, EC 4.2.99.20, 2.2.1.9
   2-Oxoglutarate + H+ + Isochorismate <=> 2-Succinyl-6-hydroxy-2,4-cyclohexadiene-1-carboxylate + CO2 + Pyruvate  (cytosol)
   MetaNetX MNXR27537

15. O-succinylbenzoate-CoA synthase, EC 4.2.1.-
   2-Succinyl-6-hydroxy-2,4-cyclohexadiene-1-carboxylate => H2O + o-Succinylbenzoate  (cytosol)
   MetaNetX MNXR4945

16. o-succinylbenzoate-CoA ligase, EC 6.2.1.26
   ATP + CoA + o-Succinylbenzoate => AMP + Diphosphate + O-Succinylbenzoyl-CoA  (cytosol)
   MetaNetX MNXR4944

17. naphthoate synthase, EC 4.1.3.36
   O-Succinylbenzoyl-CoA => CoA + 1,4-Dihydroxy-2-naphthoate  (cytosol)
   MetaNetX MNXR3857

18. isochorismate synthase, EC 5.4.99.6
   chorismate <=> Isochorismate  (cytosol)
   MetaNetX MNXR3070